One subsystem of Mergem of model_cgriseus translated to metanetx (mergem v1.1.0) (natJimenez/eukaryo_methods), a genome-scale metabolic model of an organism or community that the file does not name: 133 reactions and 130 genes (part 2 of 3).
The model file names no subsystems; reactions are grouped by the subsystem or pathway that their identifiers have in BiGG, VMH, KEGG or MetaCyc, so a group may be only a fragment of its pathway.

reaction | equation | compartment | EC | gene rule | PMID
Bromobenzene-2,3-oxide + Glutathione <=> 2,3-Dihydro-2-S-glutathionyl-3-hydroxy bromobenzene | Bromobenzene-2,3-oxide + Glutathione <-> 2,3-Dihydro-2-S-glutathionyl-3-hydroxy bromobenzene | cytoplasmic | 2.5.1.18 | EGW07643_1 or EGW12784_1 or EGW07644_1 or EGW12370_1 or EGW13751_1 or EGV93987_1 or EGW05930_1 or EGW06601_1 or EGW02408_1 or EGW12782_1 or EGW15146_1 or EGV93988_1 or EGW12155_1 or EGW04468_1 or EGW12153_1 or EGW12783_1 or EGW12369_1 or EGW04469_1 or EGV96904_1 or EGV91940_1 or EGW14572_1 or EGW04470_1 or EGV91649_1 or EGW12156_1 or EGW13749_1 or EGW07519_1 or EGW12154_1 | -
Aflatoxin B1 + Oxygen + NADPH + H+ <=> Aflatoxin M1 + H2O + NADP+ | H+ + Aflatoxin B1 + NADPH + Oxygen <-> H2O + Aflatoxin M1 + NADP+ | nuclear | 1.14.14.1 | EGW10677_1 or EGW12818_1 or EGV97526_1 or EGV95496_1 or EGV97337_1 or EGW02827_1 or EGW14145_1 or EGW13565_1 or EGV97799_1 or EGW06420_1 or EGW04178_1 or EGW12122_1 or EGW04814_1 or EGV99123_1 or EGW10675_1 or EGV93515_1 or EGW06426_1 or EGW07350_1 or EGV94226_1 or EGV95493_1 or EGV95173_1 or EGV96296_1 or EGW03894_1 or EGW10541_1 or EGW12472_1 or EGW02098_1 or EGW12120_1 or EGV99122_1 or EGV99309_1 or EGW03088_1 or EGW06423_1 or EGW10678_1 or EGV93386_1 or EGW14816_1 or EGW06424_1 or EGW14144_1 or EGV95175_1 or EGV95491_1 or EGW06425_1 or EGW15275_1 or EGW10542_1 or EGW12817_1 or EGW10674_1 or EGW14815_1 or EGW10676_1 or EGW13195_1 or EGW10540_1 or EGV95895_1 or EGV97335_1 or EGW12121_1 or EGV95894_1 or EGW02097_1 or EGW12471_1 or EGV95893_1 or EGV95494_1 or EGV95174_1 or EGW10545_1 or EGW10673_1 or EGW04815_1 or EGV95492_1 or EGW12186_1 or EGV95172_1 or EGW06422_1 | -
Aflatoxin M1 + Oxygen + NADPH + H+ <=> Aflatoxin-M1-8,9-epoxide + H2O + NADP+ | H+ + Aflatoxin M1 + NADPH + Oxygen <-> H2O + Aflatoxin-M1-8,9-epoxide + NADP+ | nuclear | 1.14.14.1 | EGW04814_1 or EGW10675_1 or EGW14815_1 or EGW14144_1 or EGW06422_1 or EGW04815_1 or EGW06426_1 or EGV99309_1 or EGW13195_1 or EGV95496_1 or EGV96296_1 or EGV97799_1 or EGW10677_1 or EGW12472_1 or EGW03088_1 or EGW03894_1 or EGW15275_1 or EGW12186_1 or EGW14816_1 or EGV95493_1 or EGV95173_1 or EGW14145_1 or EGW06423_1 or EGV93386_1 or EGW10540_1 or EGV95172_1 or EGV95492_1 or EGV95174_1 or EGW02097_1 or EGV97335_1 or EGV99122_1 or EGV95895_1 or EGW10541_1 or EGV95893_1 or EGW06420_1 or EGW06425_1 or EGW07350_1 or EGW04178_1 or EGV97337_1 or EGW02098_1 or EGV95894_1 or EGW12817_1 or EGW12471_1 or EGV95494_1 or EGV93515_1 or EGW10673_1 or EGV97526_1 or EGW12121_1 or EGW10542_1 or EGV95175_1 or EGW02827_1 or EGV99123_1 or EGW12120_1 or EGW10545_1 or EGW06424_1 or EGW12122_1 or EGW10674_1 or EGW12818_1 or EGW10678_1 or EGV95491_1 or EGV94226_1 or EGW13565_1 or EGW10676_1 | -
2,2-Dichloroacetaldehyde + Glutathione <=> S-(2,2-Dichloro-1-hydroxy)ethyl glutathione | Glutathione + 2,2-Dichloroacetaldehyde <-> S-(2,2-Dichloro-1-hydroxy)ethyl glutathione | peroxisome | 2.5.1.18 | EGW04468_1 or EGW07644_1 or EGV91649_1 or EGW12155_1 or EGW14572_1 or EGW07519_1 or EGV93988_1 or EGW04469_1 or EGW06601_1 or EGW12154_1 or EGW02408_1 or EGW05930_1 or EGW12783_1 or EGW12370_1 or EGV91940_1 or EGW15146_1 or EGW07643_1 or EGW12156_1 or EGW12782_1 or EGV93987_1 or EGW13749_1 or EGW12784_1 or EGW04470_1 or EGV96904_1 or EGW12369_1 or EGW12153_1 or EGW13751_1 | -
4-(N-Nitrosomethylamino)-1-(3-pyridyl)-1-butanone + NADPH + H+ <=> 4-(Methylnitrosamino)-1-(3-pyridyl)-1-butanol + NADP+ | 4-(N-Nitrosomethylamino)-1-(3-pyridyl)-1-butanone + NADPH + H+ <-> NADP+ + 4-(Methylnitrosamino)-1-(3-pyridyl)-1-butanol | vacuole | 1.3.1.20 | EGW05364_1 or I79_000024 or I79_000025 or EGW03981_1 or EGV99045_1 | -
Trichloroethene + NADPH + Oxygen + H+ <=> Chloral + NADP+ + H2O | Trichloroethene + NADPH + Oxygen + H+ <-> NADP+ + H2O + Chloral | cytoplasmic | 1.14.14.1 | EGW14144_1 or EGW03894_1 or EGV93515_1 or EGW02827_1 or EGW10678_1 or EGV95493_1 or EGW06425_1 or EGW12818_1 or EGW07350_1 or EGW10676_1 or EGV95494_1 or EGV95496_1 or EGV99309_1 or EGV97799_1 or EGV95894_1 or EGV99122_1 or EGW13195_1 or EGW10674_1 or EGW14815_1 or EGW13565_1 or EGW04815_1 or EGW14816_1 or EGW02097_1 or EGV95492_1 or EGV95895_1 or EGV95172_1 or EGV95893_1 or EGV96296_1 or EGW12120_1 or EGW06426_1 or EGW12186_1 or EGV97526_1 or EGV95173_1 or EGV93386_1 or EGW10673_1 or EGV97337_1 or EGV94226_1 or EGW10541_1 or EGW10677_1 or EGW10545_1 or EGW12817_1 or EGW03088_1 or EGW06424_1 or EGW12471_1 or EGW04178_1 or EGW06420_1 or EGW12472_1 or EGV97335_1 or EGW10540_1 or EGW14145_1 or EGW15275_1 or EGW06422_1 or EGW12122_1 or EGW04814_1 or EGV95175_1 or EGV99123_1 or EGW12121_1 or EGW10542_1 or EGW10675_1 or EGV95174_1 or EGV95491_1 or EGW06423_1 or EGW02098_1 | -
Chloral hydrate + NADH + H+ <=> Trichloroethanol + NAD+ + H2O | Chloral hydrate + NADH + H+ <-> NAD+ + H2O + Trichloroethanol | cytoplasmic | 1.1.1.1 | EGW12439_1 or EGW15117_1 or EGV91949_1 or EGW03289_1 or EGW15111_1 or EGW14413_1 or EGW03288_1 | -
Trichloroethanol + UDP-glucuronate <=> Trichloroethanol glucuronide + UDP | UDP-glucuronate + Trichloroethanol <-> UDP + Trichloroethanol glucuronide | cytoplasmic | 2.4.1.17 | EGW12012_1 or EGV91482_1 or EGW06540_1 or EGW13602_1 or EGW05452_1 or EGW12010_1 or EGW00191_1 or EGW05453_1 or EGW05451_1 or EGW05318_1 or EGW12011_1 | -
Benzo[a]pyrene-7,8-dihydrodiol + NADPH + Oxygen + H+ <=> Benzo[a]pyrene-7,8-dihydrodiol-9,10-oxide + NADP+ + H2O | H+ + NADPH + Benzo[a]pyrene-7,8-dihydrodiol + Oxygen <-> Benzo[a]pyrene-7,8-dihydrodiol-9,10-oxide + H2O + NADP+ | nuclear | 1.14.14.1 | EGW15275_1 or EGW12120_1 or EGW06424_1 or EGW07350_1 or EGV99123_1 or EGW10540_1 or EGV96296_1 or EGV95893_1 or EGW13195_1 or EGV97799_1 or EGW10542_1 or EGV97335_1 or EGW04178_1 or EGW12186_1 or EGW03894_1 or EGW03088_1 or EGW04815_1 or EGW10541_1 or EGW12122_1 or EGV95895_1 or EGV99122_1 or EGV95494_1 or EGV95894_1 or EGW14815_1 or EGV95175_1 or EGW06426_1 or EGV95496_1 or EGV97337_1 or EGW12818_1 or EGW12471_1 or EGW02098_1 or EGV97526_1 or EGW06420_1 or EGV95173_1 or EGV95491_1 or EGW02827_1 or EGW10678_1 or EGV94226_1 or EGW14145_1 or EGW06423_1 or EGW14144_1 or EGW10674_1 or EGW12121_1 or EGW10545_1 or EGW13565_1 or EGW06422_1 or EGV95174_1 or EGW04814_1 or EGV95492_1 or EGW06425_1 or EGW10673_1 or EGW10676_1 or EGW12472_1 or EGW12817_1 or EGV95172_1 or EGV99309_1 or EGW02097_1 or EGW10675_1 or EGV93386_1 or EGW10677_1 or EGW14816_1 or EGV93515_1 or EGV95493_1 | -
Benzo[a]pyrene + NADPH + Oxygen + H+ <=> Benzo[a]pyrene-7,8-oxide + NADP+ + H2O | NADPH + Oxygen + Benzo[a]pyrene + H+ <-> NADP+ + Benzo[a]pyrene-7,8-oxide + H2O | cytoplasmic | 1.14.14.1 | EGW10542_1 or EGV95173_1 or EGW14145_1 or EGV96296_1 or EGW10673_1 or EGV95493_1 or EGV95895_1 or EGW03894_1 or EGV95175_1 or EGW06426_1 or EGW10677_1 or EGV95492_1 or EGV95893_1 or EGW12817_1 or EGW02827_1 or EGW10676_1 or EGW10674_1 or EGW14144_1 or EGV95894_1 or EGV97335_1 or EGW07350_1 or EGW04815_1 or EGW10678_1 or EGW14815_1 or EGW13195_1 or EGV99122_1 or EGW02098_1 or EGW12186_1 or EGW12471_1 or EGW12818_1 or EGW02097_1 or EGW06424_1 or EGV94226_1 or EGW10675_1 or EGW03088_1 or EGW13565_1 or EGV93515_1 or EGW06422_1 or EGW12121_1 or EGW15275_1 or EGW10545_1 or EGW06420_1 or EGW10540_1 or EGW06423_1 or EGV97337_1 or EGW12120_1 or EGV97799_1 or EGW12472_1 or EGV95491_1 or EGV95496_1 or EGW10541_1 or EGW12122_1 or EGW04178_1 or EGW14816_1 or EGV97526_1 or EGV99123_1 or EGV95172_1 or EGV95174_1 or EGW06425_1 or EGV93386_1 or EGV95494_1 or EGW04814_1 or EGV99309_1 | -
Benzo[a]pyrene-7,8-oxide + H2O <=> Benzo[a]pyrene-7,8-dihydrodiol | Benzo[a]pyrene-7,8-oxide + H2O <-> Benzo[a]pyrene-7,8-dihydrodiol | cytoplasmic | 3.3.2.9 | EGW11169_1 or EGW07603_1 or EGW07604_1 | -
Benzo[a]pyrene-7,8-dihydrodiol + Glutathione <=> 7,8-Dihydro-7-hydroxy-8-S-glutathionyl-benzo[a]pyrene + H2O | Benzo[a]pyrene-7,8-dihydrodiol + Glutathione <-> 7,8-Dihydro-7-hydroxy-8-S-glutathionyl-benzo[a]pyrene + H2O | cytoplasmic | 2.5.1.18 | EGW04469_1 or EGW06601_1 or EGV91940_1 or EGW12370_1 or EGW04468_1 or EGW12784_1 or EGV93987_1 or EGV91649_1 or EGW02408_1 or EGV93988_1 or EGW13751_1 or EGW12156_1 or EGW12153_1 or EGW05930_1 or EGW07643_1 or EGW12155_1 or EGW14572_1 or EGW15146_1 or EGW12782_1 or EGW07519_1 or EGW12783_1 or EGW12369_1 or EGW07644_1 or EGW12154_1 or EGV96904_1 or EGW13749_1 or EGW04470_1 | -
Benzo[a]pyrene-7,8-dihydrodiol + NADPH + Oxygen + H+ <=> Benzo[a]pyrene-7,8-dihydrodiol-9,10-oxide + NADP+ + H2O | NADPH + Oxygen + Benzo[a]pyrene-7,8-dihydrodiol + H+ <-> Benzo[a]pyrene-7,8-dihydrodiol-9,10-oxide + NADP+ + H2O | cytoplasmic | 1.14.14.1 | EGW06422_1 or EGV95172_1 or EGV96296_1 or EGV97337_1 or EGW06423_1 or EGW06425_1 or EGV95894_1 or EGW14144_1 or EGV93515_1 or EGV97526_1 or EGV95173_1 or EGV95496_1 or EGV95895_1 or EGW10675_1 or EGW12120_1 or EGW03894_1 or EGW04814_1 or EGW12122_1 or EGW02098_1 or EGW06426_1 or EGW14816_1 or EGV94226_1 or EGW12818_1 or EGW10545_1 or EGW13565_1 or EGW14815_1 or EGV99122_1 or EGW10541_1 or EGW14145_1 or EGW15275_1 or EGW10678_1 or EGV95174_1 or EGV95494_1 or EGW12472_1 or EGW12186_1 or EGV95493_1 or EGV93386_1 or EGW12471_1 or EGW04815_1 or EGW10674_1 or EGV99123_1 or EGW03088_1 or EGW10677_1 or EGW02827_1 or EGW10673_1 or EGW06424_1 or EGW12121_1 or EGV99309_1 or EGW02097_1 or EGV95175_1 or EGV95491_1 or EGW10540_1 or EGV97799_1 or EGW07350_1 or EGW12817_1 or EGW13195_1 or EGV95492_1 or EGW10542_1 or EGV95893_1 or EGW04178_1 or EGW06420_1 or EGV97335_1 or EGW10676_1 | -
Aflatoxin B1 + Oxygen + NADPH + H+ <=> Aflatoxin B1-exo-8,9-epoxide + H2O + NADP+ | Oxygen + NADPH + Aflatoxin B1 + H+ <-> NADP+ + H2O + Aflatoxin B1-exo-8,9-epoxide | cytoplasmic | 1.14.14.1 | EGW14144_1 or EGV97335_1 or EGV95175_1 or EGW14816_1 or EGW06425_1 or EGW10677_1 or EGW12818_1 or EGW03088_1 or EGW10541_1 or EGW12471_1 or EGW10542_1 or EGV95173_1 or EGV95493_1 or EGW02827_1 or EGW06426_1 or EGV95172_1 or EGW06420_1 or EGW15275_1 or EGV99309_1 or EGW04814_1 or EGW06424_1 or EGV99122_1 or EGW10676_1 or EGV97799_1 or EGV95492_1 or EGW06422_1 or EGW12186_1 or EGW10545_1 or EGV95174_1 or EGW07350_1 or EGW04815_1 or EGV95894_1 or EGV95895_1 or EGW14145_1 or EGV93515_1 or EGW02098_1 or EGW12122_1 or EGW10540_1 or EGV95496_1 or EGW12121_1 or EGW13565_1 or EGV94226_1 or EGW12472_1 or EGV95494_1 or EGW06423_1 or EGW14815_1 or EGW10675_1 or EGW12120_1 or EGW12817_1 or EGV99123_1 or EGV95893_1 or EGV97526_1 or EGW10678_1 or EGW03894_1 or EGW02097_1 or EGW13195_1 or EGW10674_1 or EGW10673_1 or EGW04178_1 or EGV93386_1 or EGV95491_1 or EGV96296_1 or EGV97337_1 | -
Aflatoxin B1-exo-8,9-epoxide + H2O <=> Aflatoxin B1 diol | H2O + Aflatoxin B1-exo-8,9-epoxide <-> Aflatoxin B1 diol | cytoplasmic | 3.3.2.9 | EGW07603_1 or EGW11169_1 or EGW07604_1 | -
Aflatoxin B1-exo-8,9-epoxide + Glutathione <=> Aflatoxin B1exo-8,9-epoxide-GSH | Aflatoxin B1-exo-8,9-epoxide + Glutathione <-> Aflatoxin B1exo-8,9-epoxide-GSH | cytoplasmic | 2.5.1.18 | EGV93988_1 or EGW07519_1 or EGW04468_1 or EGW15146_1 or EGV91940_1 or EGW04470_1 or EGW12782_1 or EGV93987_1 or EGW12369_1 or EGW06601_1 or EGW05930_1 or EGW12155_1 or EGW13751_1 or EGW12156_1 or EGW12783_1 or EGV91649_1 or EGW12784_1 or EGW04469_1 or EGW12153_1 or EGV96904_1 or EGW07643_1 or EGW12370_1 or EGW02408_1 or EGW13749_1 or EGW12154_1 or EGW07644_1 or EGW14572_1 | -
1,2-Dibromoethane + Glutathione + H+ <=> Glutathione episulfonium ion + 2 Hydrobromic acid | 1,2-Dibromoethane + Glutathione + H+ <-> 2 Hydrobromic acid + Glutathione episulfonium ion | peroxisome | 2.5.1.18 | EGW13751_1 or EGW04468_1 or EGW07643_1 or EGV93988_1 or EGW14572_1 or EGW12154_1 or EGV91940_1 or EGV93987_1 or EGW12156_1 or EGW12369_1 or EGW02408_1 or EGW07644_1 or EGW12153_1 or EGV96904_1 or EGV91649_1 or EGW05930_1 or EGW04469_1 or EGW12783_1 or EGW07519_1 or EGW12155_1 or EGW12370_1 or EGW12782_1 or EGW12784_1 or EGW13749_1 or EGW04470_1 or EGW06601_1 or EGW15146_1 | -
2-Bromoacetaldehyde + Glutathione <=> S-(Formylmethyl)glutathione + Hydrobromic acid | Glutathione + 2-Bromoacetaldehyde <-> S-(Formylmethyl)glutathione + Hydrobromic acid | peroxisome | 2.5.1.18 | EGW12784_1 or EGW07519_1 or EGV96904_1 or EGW02408_1 or EGW04469_1 or EGW06601_1 or EGW07643_1 or EGW13749_1 or EGW12783_1 or EGW13751_1 or EGW04468_1 or EGW14572_1 or EGV93987_1 or EGW12370_1 or EGW05930_1 or EGV93988_1 or EGV91649_1 or EGW07644_1 or EGW12782_1 or EGW12154_1 or EGW04470_1 or EGV91940_1 or EGW12153_1 or EGW15146_1 or EGW12155_1 or EGW12156_1 or EGW12369_1 | -
(1R,2S)-Naphthalene 1,2-oxide + Glutathione <=> (1R)-Hydroxy-(2R)-glutathionyl-1,2-dihydronaphthalene | (1R,2S)-Naphthalene 1,2-oxide + Glutathione <-> (1R)-Hydroxy-(2R)-glutathionyl-1,2-dihydronaphthalene | peroxisome | 2.5.1.18 | EGW05930_1 or EGW04469_1 or EGV96904_1 or EGW14572_1 or EGV93987_1 or EGW15146_1 or EGW12155_1 or EGW02408_1 or EGW12153_1 or EGV93988_1 or EGW12370_1 or EGW04468_1 or EGW12154_1 or EGW12782_1 or EGW07643_1 or EGW13749_1 or EGW12784_1 or EGW04470_1 or EGW07519_1 or EGW13751_1 or EGW12369_1 or EGV91940_1 or EGV91649_1 or EGW12156_1 or EGW06601_1 or EGW07644_1 or EGW12783_1 | -
1-Nitronaphthalene-5,6-oxide + Glutathione <=> 1-Nitro-5-hydroxy-6-glutathionyl-5,6-dihydronaphthalene | Glutathione + 1-Nitronaphthalene-5,6-oxide <-> 1-Nitro-5-hydroxy-6-glutathionyl-5,6-dihydronaphthalene | peroxisome | 2.5.1.18 | EGW04469_1 or EGW12154_1 or EGW07519_1 or EGW07644_1 or EGW07643_1 or EGW12155_1 or EGW14572_1 or EGW02408_1 or EGV91649_1 or EGW05930_1 or EGW15146_1 or EGW13749_1 or EGW06601_1 or EGW12156_1 or EGW12370_1 or EGV96904_1 or EGW12783_1 or EGW12153_1 or EGW13751_1 or EGW12369_1 or EGW04470_1 or EGV91940_1 or EGV93988_1 or EGW12782_1 or EGW12784_1 or EGW04468_1 or EGV93987_1 | -
1,1-Dichloroethylene epoxide + Glutathione <=> 2-(S-Glutathionyl)acetyl chloride + Hydrochloric acid | 1,1-Dichloroethylene epoxide + Glutathione <-> 2-(S-Glutathionyl)acetyl chloride + Hydrochloric acid | peroxisome | 2.5.1.18 | EGW12783_1 or EGW06601_1 or EGW14572_1 or EGV93988_1 or EGW12369_1 or EGW12156_1 or EGW12784_1 or EGV93987_1 or EGW12153_1 or EGW12154_1 or EGW12155_1 or EGW12370_1 or EGW12782_1 or EGV91940_1 or EGW04469_1 or EGW05930_1 or EGW15146_1 or EGW13749_1 or EGW07644_1 or EGW04468_1 or EGW07519_1 or EGW07643_1 or EGW02408_1 or EGW04470_1 or EGV91649_1 or EGV96904_1 or EGW13751_1 | -
2-(S-Glutathionyl)acetyl chloride + Glutathione <=> 2-(S-Glutathionyl)acetyl glutathione + Hydrochloric acid | 2-(S-Glutathionyl)acetyl chloride + Glutathione <-> 2-(S-Glutathionyl)acetyl glutathione + Hydrochloric acid | peroxisome | 2.5.1.18 | EGW12370_1 or EGV91649_1 or EGW07644_1 or EGW04469_1 or EGW04468_1 or EGV96904_1 or EGW12783_1 or EGW14572_1 or EGW12154_1 or EGW12782_1 or EGW07519_1 or EGW04470_1 or EGV93988_1 or EGW07643_1 or EGW13749_1 or EGW02408_1 or EGW15146_1 or EGV93987_1 or EGW12369_1 or EGW12153_1 or EGW12155_1 or EGW12156_1 or EGW13751_1 or EGW12784_1 or EGV91940_1 or EGW05930_1 or EGW06601_1 | -
Chloroacetyl chloride + Glutathione <=> S-(2-Chloroacetyl)glutathione + Hydrochloric acid | Chloroacetyl chloride + Glutathione <-> Hydrochloric acid + S-(2-Chloroacetyl)glutathione | peroxisome | 2.5.1.18 | EGW07644_1 or EGW07643_1 or EGW02408_1 or EGW13749_1 or EGW07519_1 or EGV93988_1 or EGV91649_1 or EGW04468_1 or EGW12370_1 or EGW14572_1 or EGW06601_1 or EGW12154_1 or EGW12369_1 or EGV96904_1 or EGW12156_1 or EGV91940_1 or EGW13751_1 or EGW04470_1 or EGW12153_1 or EGW12155_1 or EGW12782_1 or EGW12784_1 or EGW15146_1 or EGV93987_1 or EGW05930_1 or EGW04469_1 or EGW12783_1 | -
Trichloroethene + Glutathione <=> S-(1,2-Dichlorovinyl)glutathione + Hydrochloric acid | Glutathione + Trichloroethene <-> Hydrochloric acid + S-(1,2-Dichlorovinyl)glutathione | peroxisome | 2.5.1.18 | EGW12782_1 or EGW13751_1 or EGW14572_1 or EGV96904_1 or EGV91940_1 or EGW12369_1 or EGW15146_1 or EGV93988_1 or EGW13749_1 or EGW12153_1 or EGW07644_1 or EGW12783_1 or EGW12156_1 or EGV91649_1 or EGW04468_1 or EGW07519_1 or EGW12370_1 or EGW05930_1 or EGW06601_1 or EGW12155_1 or EGV93987_1 or EGW02408_1 or EGW04469_1 or EGW12784_1 or EGW07643_1 or EGW04470_1 or EGW12154_1 | -
Naphthalene + NADPH + Oxygen + H+ <=> (1S,2R)-Naphthalene 1,2-oxide + NADP+ + H2O | Naphthalene + NADPH + Oxygen + H+ <-> NADP+ + (1S,2R)-Naphthalene 1,2-oxide + H2O | cytoplasmic | 1.14.14.1 | EGW14816_1 or EGW10545_1 or EGW15275_1 or EGV93515_1 or EGW06423_1 or EGW10677_1 or EGV95493_1 or EGW10673_1 or EGV95496_1 or EGV95172_1 or EGV95175_1 or EGW06420_1 or EGW10675_1 or EGW06422_1 or EGV95174_1 or EGV99122_1 or EGW06424_1 or EGV97526_1 or EGW12186_1 or EGV95894_1 or EGW07350_1 or EGV94226_1 or EGW12817_1 or EGV97799_1 or EGV99309_1 or EGW13565_1 or EGW12121_1 or EGW04178_1 or EGW02097_1 or EGW12120_1 or EGW12472_1 or EGW02827_1 or EGW06425_1 or EGW10676_1 or EGV95491_1 or EGW10678_1 or EGV96296_1 or EGV95492_1 or EGW10674_1 or EGW14815_1 or EGW03894_1 or EGW12122_1 or EGV95173_1 or EGV95494_1 or EGV99123_1 or EGV97335_1 or EGW02098_1 or EGW12471_1 or EGW10542_1 or EGW06426_1 or EGW14144_1 or EGV95895_1 or EGW10541_1 or EGW13195_1 or EGW10540_1 or EGV93386_1 or EGW04814_1 or EGW14145_1 or EGV95893_1 or EGW04815_1 or EGV97337_1 or EGW12818_1 or EGW03088_1 | -
(1S,2R)-Naphthalene 1,2-oxide + Glutathione <=> (1R)-Glutathionyl-(2R)-hydroxy-1,2-dihydronaphthalene | (1S,2R)-Naphthalene 1,2-oxide + Glutathione <-> (1R)-Glutathionyl-(2R)-hydroxy-1,2-dihydronaphthalene | cytoplasmic | 2.5.1.18 | EGW12782_1 or EGW04468_1 or EGW04470_1 or EGW07643_1 or EGV91940_1 or EGW12369_1 or EGW13751_1 or EGW14572_1 or EGV96904_1 or EGW07644_1 or EGW04469_1 or EGW15146_1 or EGV93988_1 or EGW02408_1 or EGW12153_1 or EGV91649_1 or EGV93987_1 or EGW06601_1 or EGW07519_1 or EGW12783_1 or EGW13749_1 or EGW12155_1 or EGW12154_1 or EGW12370_1 or EGW05930_1 or EGW12784_1 or EGW12156_1 | -
(1S,2R)-Naphthalene 1,2-oxide + Glutathione <=> (1S)-Hydroxy-(2S)-glutathionyl-1,2-dihydronaphthalene | (1S,2R)-Naphthalene 1,2-oxide + Glutathione <-> (1S)-Hydroxy-(2S)-glutathionyl-1,2-dihydronaphthalene | cytoplasmic | 2.5.1.18 | EGW12153_1 or EGW15146_1 or EGW12369_1 or EGW07644_1 or EGW04470_1 or EGW07643_1 or EGW12370_1 or EGW07519_1 or EGW04469_1 or EGW14572_1 or EGV93988_1 or EGW04468_1 or EGV91649_1 or EGW06601_1 or EGV91940_1 or EGW12155_1 or EGW05930_1 or EGV96904_1 or EGW12156_1 or EGW02408_1 or EGW13749_1 or EGW12783_1 or EGW13751_1 or EGV93987_1 or EGW12154_1 or EGW12782_1 or EGW12784_1 | -
Bromobenzene-3,4-oxide + Glutathione <=> 3,4-Dihydro-3-hydroxy-4-S-glutathionyl bromobenzene | Glutathione + Bromobenzene-3,4-oxide <-> 3,4-Dihydro-3-hydroxy-4-S-glutathionyl bromobenzene | cytoplasmic | 2.5.1.18 | EGV91649_1 or EGW06601_1 or EGW12369_1 or EGW13749_1 or EGW12155_1 or EGW12784_1 or EGV96904_1 or EGW07644_1 or EGV93987_1 or EGW12370_1 or EGW12153_1 or EGW07643_1 or EGW04468_1 or EGW07519_1 or EGW12156_1 or EGV91940_1 or EGW12783_1 or EGW04469_1 or EGW04470_1 or EGW13751_1 or EGW15146_1 or EGV93988_1 or EGW02408_1 or EGW12154_1 or EGW14572_1 or EGW12782_1 or EGW05930_1 | -
Bromobenzene-3,4-oxide + Glutathione <=> 3,4-Dihydro-3-hydroxy-4-S-glutathionyl bromobenzene | Bromobenzene-3,4-oxide + Glutathione <-> 3,4-Dihydro-3-hydroxy-4-S-glutathionyl bromobenzene | mitochondria | 2.5.1.18 | EGW13749_1 or EGW12783_1 or EGW12369_1 or EGW07519_1 or EGV91940_1 or EGW06601_1 or EGW14572_1 or EGW04470_1 or EGW12156_1 or EGW12784_1 or EGW05930_1 or EGW12155_1 or EGW12154_1 or EGV91649_1 or EGW07644_1 or EGV93988_1 or EGW13751_1 or EGV96904_1 or EGW04468_1 or EGW07643_1 or EGW04469_1 or EGW12782_1 or EGW12153_1 or EGW02408_1 or EGW15146_1 or EGW12370_1 or EGV93987_1 | -
Benzo[a]pyrene + NADPH + Oxygen + H+ <=> Benzo[a]pyrene-9,10-oxide + NADP+ + H2O | NADPH + Oxygen + Benzo[a]pyrene + H+ <-> NADP+ + Benzo[a]pyrene-9,10-oxide + H2O | cytoplasmic | 1.14.14.1 | EGW07350_1 or EGW10678_1 or EGV95496_1 or EGV97337_1 or EGV95492_1 or EGV99309_1 or EGW14816_1 or EGW12472_1 or EGV99123_1 or EGW02827_1 or EGW12471_1 or EGW02097_1 or EGW06426_1 or EGV95174_1 or EGW10673_1 or EGW10677_1 or EGW13565_1 or EGV95894_1 or EGV95493_1 or EGW12817_1 or EGV95893_1 or EGV99122_1 or EGW12121_1 or EGW10674_1 or EGV97799_1 or EGW13195_1 or EGW12122_1 or EGW06424_1 or EGV95895_1 or EGW12818_1 or EGV95172_1 or EGW14145_1 or EGW10541_1 or EGW03894_1 or EGV96296_1 or EGW10545_1 or EGW12186_1 or EGV97526_1 or EGW04178_1 or EGV93515_1 or EGV95491_1 or EGW06423_1 or EGW06420_1 or EGW10676_1 or EGV97335_1 or EGW06422_1 or EGW10675_1 or EGW14815_1 or EGV94226_1 or EGV95175_1 or EGW06425_1 or EGV93386_1 or EGV95494_1 or EGW04815_1 or EGW04814_1 or EGW15275_1 or EGV95173_1 or EGW10542_1 or EGW03088_1 or EGW10540_1 or EGW02098_1 or EGW12120_1 or EGW14144_1 | -
7,12-Dimethylbenz[a]anthracene + Oxygen + NADPH + H+ <=> 1a,11b-Dihydro-4,9-dimethylbenz[a]anthra[3,4-b]oxirene + H2O + NADP+ | H+ + 7,12-Dimethylbenz[a]anthracene + NADPH + Oxygen <-> H2O + 1a,11b-Dihydro-4,9-dimethylbenz[a]anthra[3,4-b]oxirene + NADP+ | nuclear | 1.14.14.1 | EGV94226_1 or EGW02827_1 or EGW10677_1 or EGV97799_1 or EGW02098_1 or EGW10541_1 or EGV95175_1 or EGW15275_1 or EGW14816_1 or EGW07350_1 or EGV93386_1 or EGW04178_1 or EGW12121_1 or EGW10540_1 or EGV99122_1 or EGV99123_1 or EGW10674_1 or EGV95173_1 or EGV93515_1 or EGW13565_1 or EGW06422_1 or EGW06426_1 or EGW14145_1 or EGW10542_1 or EGV95496_1 or EGW04815_1 or EGW14144_1 or EGV99309_1 or EGW03894_1 or EGV95893_1 or EGV95492_1 or EGW06424_1 or EGW13195_1 or EGW02097_1 or EGW12817_1 or EGW03088_1 or EGV97337_1 or EGW12472_1 or EGW12818_1 or EGV97335_1 or EGV95493_1 or EGW10676_1 or EGW10673_1 or EGW06420_1 or EGV97526_1 or EGV95174_1 or EGV95894_1 or EGW12186_1 or EGW04814_1 or EGW12122_1 or EGV95494_1 or EGV95491_1 or EGW06425_1 or EGW12471_1 or EGW14815_1 or EGV95172_1 or EGV95895_1 or EGW10545_1 or EGV96296_1 or EGW10678_1 or EGW06423_1 or EGW10675_1 or EGW12120_1 | -
4-(N-Nitrosomethylamino)-1-(3-pyridyl)-1-butanone + Oxygen + NADPH + H+ <=> 4-[(Hydroxymethyl)nitrosoamino]-1-(3-pyridinyl)-1-butanone + H2O + NADP+ | Oxygen + NADPH + 4-(N-Nitrosomethylamino)-1-(3-pyridyl)-1-butanone + H+ <-> NADP+ + H2O + 4-[(Hydroxymethyl)nitrosoamino]-1-(3-pyridinyl)-1-butanone | cytoplasmic | 1.14.14.1 | EGW04814_1 or EGW03894_1 or EGV95175_1 or EGW10678_1 or EGW02827_1 or EGW14144_1 or EGW06426_1 or EGV97335_1 or EGV95174_1 or EGV95491_1 or EGW06420_1 or EGW12120_1 or EGW10675_1 or EGW04178_1 or EGV93386_1 or EGV95492_1 or EGW12818_1 or EGW06422_1 or EGW12121_1 or EGW10674_1 or EGV97337_1 or EGV99122_1 or EGW14145_1 or EGW12817_1 or EGW02098_1 or EGV95895_1 or EGV95893_1 or EGW10540_1 or EGV95493_1 or EGW12472_1 or EGV99123_1 or EGV95496_1 or EGV96296_1 or EGW10673_1 or EGW12471_1 or EGW10542_1 or EGW14815_1 or EGW03088_1 or EGV97799_1 or EGV95173_1 or EGV97526_1 or EGW06424_1 or EGW10541_1 or EGW13195_1 or EGV94226_1 or EGW10545_1 or EGW04815_1 or EGW13565_1 or EGW15275_1 or EGW10677_1 or EGW06423_1 or EGV95172_1 or EGW14816_1 or EGW07350_1 or EGW12186_1 or EGV95894_1 or EGW02097_1 or EGW12122_1 or EGV99309_1 or EGV95494_1 or EGW06425_1 or EGV93515_1 or EGW10676_1 | -
4-[(Hydroxymethyl)nitrosoamino]-1-(3-pyridinyl)-1-butanone <=> 4-(Nitrosoamino)-1-(3-pyridinyl)-1-butanone + Formaldehyde | 4-[(Hydroxymethyl)nitrosoamino]-1-(3-pyridinyl)-1-butanone <-> 4-(Nitrosoamino)-1-(3-pyridinyl)-1-butanone + Formaldehyde | cytoplasmic | - | - | -
alpha-[3-[(Hydroxymethyl)nitrosoamino]propyl]-3-pyridinemethanol <=> alpha-[3-(Nitrosoamino)propyl]-3-pyridinemethanol + Formaldehyde | alpha-[3-[(Hydroxymethyl)nitrosoamino]propyl]-3-pyridinemethanol <-> alpha-[3-(Nitrosoamino)propyl]-3-pyridinemethanol + Formaldehyde | cytoplasmic | - | - | -
(1S,2R)-Naphthalene 1,2-oxide + Glutathione <=> (1R)-Glutathionyl-(2R)-hydroxy-1,2-dihydronaphthalene | (1S,2R)-Naphthalene 1,2-oxide + Glutathione <-> (1R)-Glutathionyl-(2R)-hydroxy-1,2-dihydronaphthalene | mitochondria | 2.5.1.18 | EGW14572_1 or EGW12156_1 or EGW13749_1 or EGW04469_1 or EGW12369_1 or EGW06601_1 or EGW12784_1 or EGW12155_1 or EGW04468_1 or EGV93987_1 or EGW07519_1 or EGW07644_1 or EGW15146_1 or EGW05930_1 or EGV91940_1 or EGV93988_1 or EGW02408_1 or EGW12153_1 or EGW13751_1 or EGW07643_1 or EGV91649_1 or EGW04470_1 or EGW12154_1 or EGV96904_1 or EGW12782_1 or EGW12783_1 or EGW12370_1 | -
7,12-Dimethylbenz[a]anthracene + Oxygen + NADPH + H+ <=> 1a,11b-Dihydro-4,9-dimethylbenz[a]anthra[3,4-b]oxirene + H2O + NADP+ | Oxygen + NADPH + 7,12-Dimethylbenz[a]anthracene + H+ <-> 1a,11b-Dihydro-4,9-dimethylbenz[a]anthra[3,4-b]oxirene + NADP+ + H2O | cytoplasmic | 1.14.14.1 | EGV97335_1 or EGV95174_1 or EGW06420_1 or EGW04178_1 or EGW06422_1 or EGW02097_1 or EGW13565_1 or EGW02827_1 or EGV95173_1 or EGV95492_1 or EGV99122_1 or EGW14816_1 or EGV95895_1 or EGW10540_1 or EGV96296_1 or EGV99123_1 or EGW10676_1 or EGV95172_1 or EGW14144_1 or EGW10542_1 or EGW12121_1 or EGW12471_1 or EGW10678_1 or EGW10675_1 or EGV95893_1 or EGW12122_1 or EGV95175_1 or EGW12472_1 or EGV97337_1 or EGW12818_1 or EGW13195_1 or EGV95491_1 or EGW03894_1 or EGW04815_1 or EGW07350_1 or EGW10541_1 or EGW10677_1 or EGV94226_1 or EGW12186_1 or EGW12817_1 or EGW10674_1 or EGW02098_1 or EGW06425_1 or EGW12120_1 or EGW04814_1 or EGW03088_1 or EGV97799_1 or EGW15275_1 or EGV95493_1 or EGV99309_1 or EGW06424_1 or EGV95894_1 or EGW14815_1 or EGV97526_1 or EGV95494_1 or EGW10673_1 or EGV95496_1 or EGW10545_1 or EGV93386_1 or EGW06423_1 or EGW14145_1 or EGW06426_1 or EGV93515_1 | -
1a,11b-Dihydro-4,9-dimethylbenz[a]anthra[3,4-b]oxirene + H2O <=> trans-3,4-Dihydro-3,4-dihydroxy-7,12-dimethylbenz[a]anthracene | 1a,11b-Dihydro-4,9-dimethylbenz[a]anthra[3,4-b]oxirene + H2O <-> trans-3,4-Dihydro-3,4-dihydroxy-7,12-dimethylbenz[a]anthracene | cytoplasmic | 3.3.2.9 | EGW11169_1 or EGW07603_1 or EGW07604_1 | -
trans-3,4-Dihydro-3,4-dihydroxy-7,12-dimethylbenz[a]anthracene + Oxygen + NADPH + H+ <=> (1aalpha,2beta,3alpha,11calpha)-1a,2,3,11c-Tetrahydro-6,11-dimethylbenzo[6,7]phenanthro[3,4-b]oxirene-2,3-diol + H2O + NADP+ | trans-3,4-Dihydro-3,4-dihydroxy-7,12-dimethylbenz[a]anthracene + Oxygen + NADPH + H+ <-> (1aalpha,2beta,3alpha,11calpha)-1a,2,3,11c-Tetrahydro-6,11-dimethylbenzo[6,7]phenanthro[3,4-b]oxirene-2,3-diol + NADP+ + H2O | cytoplasmic | 1.14.14.1 | EGV95894_1 or EGV97335_1 or EGV94226_1 or EGV93515_1 or EGW12817_1 or EGV97337_1 or EGW12472_1 or EGW10673_1 or EGW14144_1 or EGW04814_1 or EGW03088_1 or EGW14815_1 or EGV93386_1 or EGV99123_1 or EGW06426_1 or EGV99122_1 or EGW04178_1 or EGV96296_1 or EGV95175_1 or EGW10541_1 or EGW12121_1 or EGW13195_1 or EGV97526_1 or EGW10674_1 or EGW02098_1 or EGW06423_1 or EGV95491_1 or EGW13565_1 or EGV95492_1 or EGW02827_1 or EGW06425_1 or EGW10678_1 or EGW12186_1 or EGV95172_1 or EGW06424_1 or EGW10540_1 or EGW10542_1 or EGW10675_1 or EGW10676_1 or EGW10677_1 or EGW12120_1 or EGW12471_1 or EGW14145_1 or EGW02097_1 or EGW04815_1 or EGW03894_1 or EGW06420_1 or EGV95893_1 or EGV95494_1 or EGW14816_1 or EGW12122_1 or EGW07350_1 or EGW12818_1 or EGV95173_1 or EGW06422_1 or EGW15275_1 or EGW10545_1 or EGV95174_1 or EGV99309_1 or EGV95493_1 or EGV95496_1 or EGV97799_1 or EGV95895_1 | -
Chloral hydrate + NADH + H+ <=> Trichloroethanol + NAD+ + H2O | NADH + Chloral hydrate + H+ <-> Trichloroethanol + NAD+ + H2O | extracellular | 1.1.1.1 | EGV91949_1 or EGW15111_1 or EGW12439_1 or EGW15117_1 or EGW03288_1 or EGW14413_1 or EGW03289_1 | -
Trichloroethanol + UDP-glucuronate <=> Trichloroethanol glucuronide + UDP | UDP-glucuronate + Trichloroethanol <-> UDP + Trichloroethanol glucuronide | extracellular | 2.4.1.17 | EGW05453_1 or EGW13602_1 or EGW05452_1 or EGW12011_1 or EGW12010_1 or EGW05451_1 or EGW12012_1 or EGW00191_1 or EGW06540_1 or EGW05318_1 or EGV91482_1 | -
4-(N-Nitrosomethylamino)-1-(3-pyridyl)-1-butanone + Oxygen + NADPH + H+ <=> 4-[(Hydroxymethyl)nitrosoamino]-1-(3-pyridinyl)-1-butanone + H2O + NADP+ | H+ + 4-(N-Nitrosomethylamino)-1-(3-pyridyl)-1-butanone + NADPH + Oxygen <-> H2O + NADP+ + 4-[(Hydroxymethyl)nitrosoamino]-1-(3-pyridinyl)-1-butanone | nuclear | 1.14.14.1 | EGW12472_1 or EGW14816_1 or EGW03894_1 or EGV97799_1 or EGV97335_1 or EGV93515_1 or EGV95491_1 or EGV95174_1 or EGV95895_1 or EGV95894_1 or EGW10541_1 or EGV95492_1 or EGW04815_1 or EGW12818_1 or EGW12186_1 or EGV99123_1 or EGW03088_1 or EGW06423_1 or EGV95172_1 or EGV95494_1 or EGW10674_1 or EGW10678_1 or EGV95496_1 or EGW04178_1 or EGV95173_1 or EGW04814_1 or EGW07350_1 or EGW10542_1 or EGW10677_1 or EGW12120_1 or EGV97337_1 or EGW06425_1 or EGV96296_1 or EGW13195_1 or EGW06420_1 or EGW15275_1 or EGV97526_1 or EGW12121_1 or EGV99309_1 or EGW02827_1 or EGW14144_1 or EGW14145_1 or EGV99122_1 or EGW06422_1 or EGW12122_1 or EGV94226_1 or EGV95493_1 or EGW12817_1 or EGW10673_1 or EGW02098_1 or EGV93386_1 or EGW12471_1 or EGW10675_1 or EGV95175_1 or EGW02097_1 or EGW06426_1 or EGW06424_1 or EGW10540_1 or EGW10676_1 or EGW13565_1 or EGW10545_1 or EGV95893_1 or EGW14815_1 | -
1,2-Dibromoethane + Glutathione + H+ <=> Glutathione episulfonium ion + 2 Hydrobromic acid | 1,2-Dibromoethane + Glutathione + H+ <-> Glutathione episulfonium ion + 2 Hydrobromic acid | cytoplasmic | 2.5.1.18 | EGW15146_1 or EGW14572_1 or EGV93988_1 or EGW04469_1 or EGW12370_1 or EGW12155_1 or EGV91940_1 or EGW12782_1 or EGW07643_1 or EGW13751_1 or EGW06601_1 or EGW13749_1 or EGW02408_1 or EGV93987_1 or EGW07519_1 or EGW12153_1 or EGW04470_1 or EGV91649_1 or EGW12369_1 or EGW05930_1 or EGW04468_1 or EGW12784_1 or EGV96904_1 or EGW12154_1 or EGW07644_1 or EGW12783_1 or EGW12156_1 | -
2-Bromoacetaldehyde + Glutathione <=> S-(Formylmethyl)glutathione + Hydrobromic acid | 2-Bromoacetaldehyde + Glutathione <-> S-(Formylmethyl)glutathione + Hydrobromic acid | cytoplasmic | 2.5.1.18 | EGW07644_1 or EGW12370_1 or EGW12783_1 or EGV93987_1 or EGW02408_1 or EGW12156_1 or EGW14572_1 or EGV96904_1 or EGW12154_1 or EGW15146_1 or EGW04468_1 or EGW13749_1 or EGV91940_1 or EGW12784_1 or EGW06601_1 or EGW12153_1 or EGW04469_1 or EGW12369_1 or EGW07643_1 or EGW12155_1 or EGV91649_1 or EGW12782_1 or EGW05930_1 or EGV93988_1 or EGW13751_1 or EGW04470_1 or EGW07519_1 | -
7,12-Dimethylbenz[a]anthracene + Oxygen + NADPH + H+ <=> 7,12-Dimethylbenz[a]anthracene 5,6-oxide + H2O + NADP+ | Oxygen + NADPH + 7,12-Dimethylbenz[a]anthracene + H+ <-> NADP+ + 7,12-Dimethylbenz[a]anthracene 5,6-oxide + H2O | cytoplasmic | 1.14.14.1 | EGW10677_1 or EGW12818_1 or EGV93386_1 or EGW07350_1 or EGV95174_1 or EGV97337_1 or EGW02827_1 or EGV95496_1 or EGV95893_1 or EGW14816_1 or EGW12817_1 or EGV97799_1 or EGW12472_1 or EGW12122_1 or EGW06420_1 or EGW06425_1 or EGW04814_1 or EGW06426_1 or EGW10675_1 or EGW02098_1 or EGV93515_1 or EGV95493_1 or EGW06423_1 or EGW10541_1 or EGW10673_1 or EGW03894_1 or EGW10674_1 or EGV99123_1 or EGV99309_1 or EGW03088_1 or EGW12120_1 or EGW14145_1 or EGW04815_1 or EGW13565_1 or EGV95172_1 or EGV95173_1 or EGW04178_1 or EGW10676_1 or EGV96296_1 or EGW06424_1 or EGW10678_1 or EGV95894_1 or EGV95895_1 or EGW10545_1 or EGW10540_1 or EGW14144_1 or EGV94226_1 or EGW10542_1 or EGW06422_1 or EGV95492_1 or EGW02097_1 or EGW13195_1 or EGV95491_1 or EGV95494_1 or EGW12186_1 or EGW12471_1 or EGV95175_1 or EGV97335_1 or EGW15275_1 or EGV97526_1 or EGW14815_1 or EGV99122_1 or EGW12121_1 | -
7,12-Dimethylbenz[a]anthracene 5,6-oxide + H2O <=> trans-5,6-Dihydro-5,6-dihydroxy-7,12-dimethylbenz[a]anthracene | 7,12-Dimethylbenz[a]anthracene 5,6-oxide + H2O <-> trans-5,6-Dihydro-5,6-dihydroxy-7,12-dimethylbenz[a]anthracene | cytoplasmic | 3.3.2.9 | EGW07603_1 or EGW07604_1 or EGW11169_1 | -

Subsystem: Metabolism of xenobiotics by cytochrome P450